model_spneumoniaeR6 (BioSystemsUM/biomeneco): Cysteine and methionine metabolism
Organism: an organism or community that the file does not name
15 reactions and 13 genes.

1. ATP+L-Aspartate=>ADP+4-Phospho-L-aspartate, EC 2.7.2.4
   L-Aspartate + ATP -> 4-Phospho-L-aspartate + ADP  (inlasmic)
   Genes: lysC
   KEGG R00480

2. 4-Phospho-L-aspartate+NADPH+H+=>L-Aspartate4-semialdehyde+Orthophosphate+NADP+, EC 1.2.1.11
   H+ + 4-Phospho-L-aspartate + NADPH -> NADP+ + L-Aspartate 4-semialdehyde + Orthophosphate  (inlasmic)
   Genes: asd
   KEGG R02291

3. L-Aspartate4-semialdehyde+NADPH+H+=>L-Homoserine+NADP+, EC 1.1.1.3
   H+ + L-Aspartate 4-semialdehyde + NADPH -> L-Homoserine + NADP+  (inlasmic)
   Genes: hom
   KEGG R01775

4. Succinyl-CoA+L-Homoserine=>CoA+O-Succinyl-L-homoserine, EC 2.3.1.46
   L-Homoserine + Succinyl-CoA -> CoA + O-Succinyl-L-homoserine  (inlasmic)
   Genes: metA
   KEGG R01777

5. O-Succinyl-L-homoserine+L-Cysteine=>L-Cystathionine+Succinate, EC 2.5.1.48
   O-Succinyl-L-homoserine + L-Cysteine -> L-Cystathionine + Succinate  (inlasmic)
   Genes: metB
   KEGG R03260

6. L-Cystathionine+H2O=>L-Homocysteine+NH3+Pyruvate, EC 4.4.1.8
   L-Cystathionine + H2O -> L-Homocysteine + NH3 + Pyruvate  (inlasmic)
   Genes: patB
   KEGG R01286

7. 5-Methyltetrahydrofolate+L-Homocysteine=>Tetrahydrofolate+L-Methionine, EC 2.1.1.13
   L-Homocysteine + 5-Methyltetrahydrofolate -> Tetrahydrofolate + L-Methionine  (inlasmic)
   KEGG R00946

8. ATP+L-Methionine+H2O=>Orthophosphate+Diphosphate+S-Adenosyl-L-methionine, EC 2.5.1.6
   H2O + ATP + L-Methionine -> S-Adenosyl-L-methionine + Orthophosphate + Diphosphate  (inlasmic)
   Genes: metK
   KEGG R00177

9. S-Adenosyl-L-methionine+H+=>S-Adenosylmethioninamine+CO2, EC 4.1.1.50
   H+ + S-Adenosyl-L-methionine -> S-Adenosylmethioninamine + CO2  (inlasmic)
   KEGG R00178

10. S-Adenosylmethioninamine+Putrescine=>5'-Methylthioadenosine+Spermidine+H+, EC 2.5.1.16
   S-Adenosylmethioninamine + Putrescine -> H+ + 5'-Methylthioadenosine + Spermidine  (inlasmic)
   Genes: speE
   KEGG R01920

11. 5'-Methylthioadenosine+H2O=>Adenine+5-Methylthio-D-ribose, EC 3.2.2.16, 3.2.2.9
   H2O + 5'-Methylthioadenosine -> 5-Methylthio-D-ribose + Adenine  (inlasmic)
   Genes: pfs or pfs
   KEGG R01401

12. S-Adenosylmethioninamine+Spermidine<=>5'-Methylthioadenosine+Spermine+H+, EC 2.5.1.16, 2.5.1.22
   S-Adenosylmethioninamine + Spermidine <-> H+ + 5'-Methylthioadenosine + Spermine  (inlasmic)
   Genes: speE or spr0407
   KEGG R02869

13. O-Succinyl-L-homoserine+H2O=>2-Oxobutanoate+Succinate+NH3, EC 2.5.1.48
   H2O + O-Succinyl-L-homoserine -> NH3 + Succinate + 2-Oxobutanoate  (inlasmic)
   Genes: spr1374 or metB
   KEGG R00999

14. L-Aspartate4-semialdehyde+NADH+H+=>L-Homoserine+NAD+, EC 1.1.1.3
   NADH + H+ + L-Aspartate 4-semialdehyde -> L-Homoserine + NAD+  (inlasmic)
   Genes: hom
   KEGG R01773

15. L-Serine=>Dehydroalanine+H2O, EC 4.3.1.17
   L-Serine -> H2O + Dehydroalanine  (inlasmic)
   Genes: sdaA or sdaB
   KEGG R00590